# Acarbose and validamycin biosynthesis - Escherichia coli O18:K1:H7 IHE3034 (ExPEC)
KEGG pathway eih00525
Organism: Escherichia coli O18:K1:H7 IHE3034 (ExPEC) (Prokaryotes > Bacteria > Enterobacteria > Escherichia)
Derived from the reference map by orthology, which does not show that the pathway is active here.
Class: Metabolism > Biosynthesis of other secondary metabolites

Reactions
D-Glucose 1-phosphate => dTDP-glucose. dTTP + D-Glucose 1-phosphate <=> Diphosphate + dTDP-glucose (R02328, EC 2.7.7.24). Catalysed by glucose-1-phosphate thymidylyltransferase: rfbA (ECOK1_2267), rfbA (ECOK1_4235).
dTDP-glucose => dTDP-4-oxo-6-deoxy-D-glucose. dTDP-glucose <=> dTDP-4-oxo-6-deoxy-D-glucose + H2O (R06513, EC 4.2.1.46). Catalysed by dTDP-glucose 4,6-dehydratase: rfbB (ECOK1_2269), rfbB (ECOK1_4234).
